# Biosynthesis of secondary metabolites - Sarcophilus harrisii (Tasmanian devil) (part 2 of 3)
KEGG pathway shr01110
Organism: Sarcophilus harrisii (Tasmanian devil) (Eukaryotes > Animals > Mammals > other Metatheria)
The steps and any description are KEGG's general ones. This genome's genes are matched to them by orthology.

[Further reactions]
Pyruvate <=> Acetyl-CoA. Pyruvate + CoA + NAD+ <=> Acetyl-CoA + CO2 + NADH + H+ (R00209, EC 1.2.1.104). Catalysed by pyruvate dehydrogenase E1 component subunit alpha: 100927518, PDHA1 (100930689); pyruvate dehydrogenase E1 component subunit beta: PDHB (100923058); dihydrolipoyl dehydrogenase: DLD; pyruvate dehydrogenase E2 component (dihydrolipoyllysine-residue acetyltransferase): DLAT (100921242).
Oxaloacetate <=> Phosphoenolpyruvate. GTP + Oxaloacetate <=> GDP + Phosphoenolpyruvate + CO2 (R00431, EC 4.1.1.32). Catalysed by phosphoenolpyruvate carboxykinase (GTP): PCK2 (100927720), PCK1 (100933453).
Oxaloacetate <=> Phosphoenolpyruvate. ITP + Oxaloacetate <=> IDP + Phosphoenolpyruvate + CO2 (R00726, EC 4.1.1.32). Catalysed by phosphoenolpyruvate carboxykinase (GTP): PCK2, PCK1.
Sinapyl alcohol <=> Syringyl lignin (R03919, EC 1.11.1.7). Catalysed by peroxiredoxin 6: PRDX6 (100925534).
3,4-Dihydroxy-L-phenylalanine <=> Dopamine. 3,4-Dihydroxy-L-phenylalanine <=> Dopamine + CO2 (R02080, EC 4.1.1.28). Catalysed by aromatic-L-amino-acid/L-tryptophan decarboxylase: DDC.
Dopamine <=> 3,4-Dihydroxyphenylacetaldehyde. Dopamine + H2O + Oxygen <=> 3,4-Dihydroxyphenylacetaldehyde + Ammonia + Hydrogen peroxide (R04300, EC 1.4.3.21, 1.4.3.4). Catalysed by monoamine oxidase: 100919856, MAOA (100920121); primary-amine oxidase: 100916389, 100931056.
L-Tyrosine <=> 3-(4-Hydroxyphenyl)pyruvate. L-Tyrosine + H2O + Oxygen <=> 3-(4-Hydroxyphenyl)pyruvate + Ammonia + Hydrogen peroxide (R00729, EC 1.4.3.2). Catalysed by L-amino-acid oxidase: 100917854, 100918118, 100923259, 100932442, IL4I1 (116422917).
L-Tyrosine <=> 3,4-Dihydroxy-L-phenylalanine. L-Tyrosine + Oxygen <=> 3,4-Dihydroxy-L-phenylalanine + H2O (R00731, EC 1.14.18.1). Catalysed by tyrosinase: TYR (100928294).
L-Tyrosine <=> 3-(4-Hydroxyphenyl)pyruvate. L-Tyrosine + 2-Oxoglutarate <=> 3-(4-Hydroxyphenyl)pyruvate + L-Glutamate (R00734, EC 2.6.1.1, 2.6.1.5). Catalysed by tyrosine aminotransferase: TAT; aspartate aminotransferase, cytoplasmic: GOT1L1, GOT1; aspartate aminotransferase, mitochondrial: GOT2.
L-Tyrosine <=> Tyramine. L-Tyrosine <=> Tyramine + CO2 (R00736, EC 4.1.1.28). Catalysed by aromatic-L-amino-acid/L-tryptophan decarboxylase: DDC.
Tyramine <=> Dopamine. Tyramine + Oxygen + NADH + H+ <=> Dopamine + NAD+ + H2O (R02383, EC 1.14.18.1). Catalysed by tyrosinase: TYR.
Coniferyl alcohol <=> Guaiacyl lignin (R02596, EC 1.11.1.7). Catalysed by peroxiredoxin 6: PRDX6.
4-Coumaryl alcohol <=> p-Hydroxyphenyl lignin (R04007, EC 1.11.1.7). Catalysed by peroxiredoxin 6: PRDX6.
Dimethylallyl diphosphate <=> tRNA containing 6-isopentenyladenosine. Dimethylallyl diphosphate + tRNA adenine <=> Diphosphate + tRNA containing 6-isopentenyladenosine (R01122, EC 2.5.1.75). Catalysed by tRNA dimethylallyltransferase: TRIT1 (100917069).
Menaquinone <=> Menaquinol. Menaquinone + H+ + NADH <=> Menaquinol + NAD+ (R02964, EC 1.6.5.2). Catalysed by NAD(P)H dehydrogenase (quinone): NQO1 (100916256).
Menaquinol <=> 2,3-Epoxymenaquinone. 2,3-Epoxymenaquinone + Gla protein + H2O <=> Menaquinol + Gla protein precursor + CO2 + Oxygen (R09991, EC 4.1.1.90). Catalysed by vitamin K-dependent gamma-carboxylase: GGCX (116421248).
Menaquinone <=> 2,3-Epoxymenaquinone. 2,3-Epoxymenaquinone + Dithiothreitol <=> Menaquinone + Oxidized dithiothreitol + H2O (R09992, EC 1.17.4.4). Catalysed by vitamin-K-epoxide reductase (warfarin-sensitive): VKORC1 (100914533), VKORC1L1 (100916214).
Phylloquinol <=> Phylloquinone. Phylloquinone + NADH + H+ <=> Phylloquinol + NAD+ (R03816, EC 1.6.5.2). Catalysed by NAD(P)H dehydrogenase (quinone): NQO1.
Phylloquinone <=> Vitamin K1 epoxide. Phylloquinone + Oxidized dithiothreitol + H2O <=> Vitamin K1 epoxide + Dithiothreitol (R03511, EC 1.17.4.4). Catalysed by vitamin-K-epoxide reductase (warfarin-sensitive): VKORC1, VKORC1L1.
Phylloquinol <=> Vitamin K1 epoxide. Gla protein + Vitamin K1 epoxide + H2O <=> Gla protein precursor + Phylloquinol + CO2 + Oxygen (R05144, EC 4.1.1.90). Catalysed by vitamin K-dependent gamma-carboxylase: GGCX.
L-Histidine <=> Histamine. L-Histidine <=> Histamine + CO2 (R01167, EC 4.1.1.22). Catalysed by histidine decarboxylase: HDC (100928753).
2-Oxoglutarate <=> Succinyl-CoA. 2-Oxoglutarate + CoA + NAD+ <=> Succinyl-CoA + CO2 + NADH + H+ (R08549, EC 1.2.1.105). Catalysed by 2-oxoglutarate dehydrogenase E1 component: OGDHL (100922157), OGDH (100932157); dihydrolipoyl dehydrogenase: DLD; 2-oxoglutarate dehydrogenase E2 component (dihydrolipoamide succinyltransferase): DLST (100931441).
L-Glutamate <=> L-Glutamyl 5-phosphate. ATP + L-Glutamate <=> ADP + L-Glutamyl 5-phosphate (R00239, EC 2.7.2.11). Catalysed by delta-1-pyrroline-5-carboxylate synthetase: ALDH18A1 (100933253).
L-Glutamate <=> N-Acetyl-L-glutamate. Acetyl-CoA + L-Glutamate <=> CoA + N-Acetyl-L-glutamate (R00259, EC 2.3.1.1). Catalysed by N-acetylglutamate synthase: NAGS (100929411).
Coproporphyrinogen III <=> Coproporphyrin III. Coproporphyrinogen III + 3 Oxygen <=> Coproporphyrin III + 3 Hydrogen peroxide (R04178, EC 1.3.3.15). Catalysed by protoporphyrinogen/coproporphyrinogen III oxidase: PPOX.
Heme <=> Biliverdin. Heme + 3 [Reduced NADPH---hemoprotein reductase] + 3 Oxygen <=> Biliverdin + CO + Fe2+ + 3 [Oxidized NADPH---hemoprotein reductase] + 3 H2O (R00311, EC 1.14.14.18). Catalysed by heme oxygenase 1: HMOX1 (100925365); heme oxygenase 2: HMOX2 (100928954).
Heme <=> Heme O. Heme + H2O + trans,trans-Farnesyl diphosphate <=> Heme O + Diphosphate (R07411, EC 2.5.1.141). Catalysed by heme o synthase: 100930365.
Heme O <=> Heme A. Heme O + H2O + 2 Acceptor <=> Heme A + 2 Reduced acceptor (R07412, EC 1.17.99.9). Catalysed by heme a synthase: COX15 (100925550).
3-Phospho-D-glycerate <=> 3-Phospho-D-glyceroyl phosphate. ATP + 3-Phospho-D-glycerate <=> ADP + 3-Phospho-D-glyceroyl phosphate (R01512, EC 2.7.2.3). Catalysed by phosphoglycerate kinase: PGK1 (100923470), 100925190, 100927854.
3-Phospho-D-glycerate <=> 3-Phosphonooxypyruvate. 3-Phospho-D-glycerate + NAD+ <=> 3-Phosphonooxypyruvate + NADH + H+ (R01513, EC 1.1.1.95). Catalysed by D-3-phosphoglycerate dehydrogenase / 2-oxoglutarate reductase: PHGDH (100918390).
L-Serine <=> Pyruvate. L-Serine <=> Pyruvate + Ammonia (R00220, EC 4.3.1.17, 4.3.1.19). Catalysed by threonine dehydratase: 100920518; L-serine/L-threonine ammonia-lyase: SDSL (100925152), SDS (100925411).
L-Serine <=> O-Phospho-L-serine. O-Phospho-L-serine + H2O <=> L-Serine + Orthophosphate (R00582, EC 3.1.3.3). Catalysed by phosphoserine phosphatase: PSPH (100917001).
O-Phospho-L-serine <=> 3-Phosphonooxypyruvate. O-Phospho-L-serine + 2-Oxoglutarate <=> 3-Phosphonooxypyruvate + L-Glutamate (R04173, EC 2.6.1.52). Catalysed by phosphoserine aminotransferase: PSAT1 (100928614).
L-Serine <=> L-Cysteine. L-Serine + Hydrogen sulfide <=> L-Cysteine + H2O (R00891, EC 4.2.1.22). Catalysed by cystathionine beta-synthase: CBS (100919929).
L-Serine <=> L-Cystathionine. L-Serine + L-Homocysteine <=> L-Cystathionine + H2O (R01290, EC 4.2.1.22). Catalysed by cystathionine beta-synthase: CBS.
L-Cystathionine <=> L-Cysteine. L-Cystathionine + H2O <=> L-Cysteine + Ammonia + 2-Oxobutanoate (R01001, EC 4.4.1.1). Catalysed by cystathionine gamma-lyase: CTH (100932012).
L-Cystathionine <=> L-Homocysteine. L-Cystathionine + H2O <=> L-Homocysteine + Ammonia + Pyruvate (R01286, EC 4.4.1.13). Catalysed by kynurenine---oxoglutarate transaminase / cysteine-S-conjugate beta-lyase / glutamine---phenylpyruvate transaminase: KYAT1 (100925132), KYAT3 (100928200).
L-Homocysteine <=> L-Methionine. 5-Methyltetrahydrofolate + L-Homocysteine <=> Tetrahydrofolate + L-Methionine (R00946, EC 2.1.1.13). Catalysed by 5-methyltetrahydrofolate--homocysteine methyltransferase: MTR (100919158).
2-Oxo-5-methylthiopentanoic acid <=> Homomethionine. 2-Oxo-5-methylthiopentanoic acid + L-Amino acid <=> Homomethionine + 2-Oxo acid (R08622, EC 2.6.1.-). Catalysed by branched-chain amino acid aminotransferase: BCAT1, BCAT2.
L-Homocysteine <=> L-Methionine. Betaine + L-Homocysteine <=> N,N-Dimethylglycine + L-Methionine (R02821, EC 2.1.1.5). Catalysed by betaine-homocysteine S-methyltransferase: BHMT (100927569).
L-Homocysteine <=> L-Methionine. S-Methyl-L-methionine + L-Homocysteine <=> 2 L-Methionine (R11063, EC 2.1.1.10). Catalysed by homocysteine S-methyltransferase: BHMT2 (100927828).
D-Glycerate <=> 2-Phospho-D-glycerate. D-Glycerate + ATP <=> 2-Phospho-D-glycerate + ADP (R08572, EC 2.7.1.165). Catalysed by glycerate 2-kinase: GLYCTK (100918619).
2-Phospho-D-glycerate <=> Phosphoenolpyruvate. 2-Phospho-D-glycerate <=> Phosphoenolpyruvate + H2O (R00658, EC 4.2.1.11). Catalysed by enolase 1/2/3: ENO2 (100916218), 100924827, 100925341, ENO3 (100935309); enolase 4: ENO4 (100916850).
2-Phospho-D-glycerate <=> 3-Phospho-D-glycerate (R01518, EC 5.4.2.11). Catalysed by 2,3-bisphosphoglycerate-dependent phosphoglycerate mutase: PGAM2 (100919118), PGAM1 (100930466); bisphosphoglycerate/phosphoglycerate mutase: BPGM (100920227).
Ammonia <=> L-Glutamine. L-Glutamine + H2O <=> L-Glutamate + Ammonia (R00256, EC 3.5.1.2, 6.3.5.5). Catalysed by glutaminase: GLS2 (100931861), GLS (100933392); carbamoyl-phosphate synthase / aspartate carbamoyltransferase / dihydroorotase: CAD.
L-Proline <=> (S)-1-Pyrroline-5-carboxylate. L-Proline + NAD+ <=> (S)-1-Pyrroline-5-carboxylate + NADH + H+ (R01248, EC 1.5.1.2). Catalysed by pyrroline-5-carboxylate reductase: PYCR1 (100920216), PYCR2 (100925351), PYCR3 (100931813).
L-Proline <=> (S)-1-Pyrroline-5-carboxylate. L-Proline + NADP+ <=> (S)-1-Pyrroline-5-carboxylate + NADPH + H+ (R01251, EC 1.5.1.2). Catalysed by pyrroline-5-carboxylate reductase: PYCR1, PYCR2, PYCR3.
L-Proline <=> (S)-1-Pyrroline-5-carboxylate. L-Proline + Quinone <=> (S)-1-Pyrroline-5-carboxylate + Hydroquinone (R01253, EC 1.5.5.2). Catalysed by proline dehydrogenase: 105749676.
ATP + Glycerol <=> ADP + sn-Glycerol 3-phosphate (R00847, EC 2.7.1.30). Catalysed by glycerol kinase: GK (100926292), 100929016.
ATP + Glycerone <=> ADP + Glycerone phosphate (R01011, EC 2.7.1.29). Catalysed by triose/dihydroxyacetone kinase / FAD-AMP lyase (cyclizing): TKFC (100932911).
ADP <=> ATP. ATP + H2O <=> ADP + Orthophosphate (R00086, EC 3.6.1.15, 3.6.1.5, 3.6.1.-). Catalysed by adenosinetriphosphatase: ENTPD2 (100918425); apyrase: ENTPD1 (100914154), ENTPD8 (100919726), ENTPD3 (100926510), 100932670; nucleoside-triphosphatase: NTPCR (100924835).
ATP + 1-Acylglycerol <=> ADP + 1-Acyl-sn-glycerol 3-phosphate (R02757, EC 2.7.1.94). Catalysed by acylglycerol kinase: AGK (100931422).
Links 1-Acylglycerol and Glycerol. 1-Acylglycerol + H2O <=> Glycerol + Fatty acid (R01351, EC 3.1.1.23). Catalysed by acylglycerol lipase: MGLL (100926982); abhydrolase domain-containing protein 16A: ABHD16A (100921966).
Links Glycerol and D-Glyceraldehyde. Glycerol + NAD+ <=> D-Glyceraldehyde + NADH + H+ (R01036, EC 1.1.1.21). Catalysed by aldehyde reductase: 100923275.
Links D-Glyceraldehyde and D-Glycerate. D-Glyceraldehyde + NAD+ + H2O <=> D-Glycerate + NADH + H+ (R01752, EC 1.2.1.3). Catalysed by aldehyde dehydrogenase (NAD+): 100913771, ALDH2, ALDH16A1, ALDH1B1, ALDH3A2; aldehyde dehydrogenase family 9 member A1: ALDH9A1; aldehyde dehydrogenase family 7 member A1: ALDH7A1.
Links Glycerol and Triacylglycerol. Glycerol + Fatty acid <=> Triacylglycerol (R01350, EC 3.1.1.34). Catalysed by lipoprotein lipase: LPL (100933361).
Links Triacylglycerol and 1,2-Diacyl-sn-glycerol. Triacylglycerol + H2O <=> 1,2-Diacyl-sn-glycerol + Fatty acid (R02250, EC 3.1.1.3). Catalysed by bile salt-stimulated lipase: CEL (100918682); patatin-like phospholipase domain-containing protein 3: PNPLA3 (100934275); pancreatic triacylglycerol lipase: 100930838; pancreatic lipase-related protein 1: PNLIPRP1 (100930574); pancreatic lipase-related protein 2: 100920499; gastric triacylglycerol lipase: 100920866; patatin-like phospholipase domain-containing protein 2: PNPLA2 (100925043); hepatic triacylglycerol lipase: LIPC (100913454); endothelial lipase: LIPG (100918778).
1,2-Diacyl-sn-glycerol <=> Phosphatidate. Phosphatidate + H2O <=> 1,2-Diacyl-sn-glycerol + Orthophosphate (R02239, EC 3.1.3.4). Catalysed by phospholipid phosphatase: PLPP3 (100926398), PLPP2 (100927244), PLPP1 (100934490), 111719176; phosphatidate phosphatase LPIN: LPIN2 (100919385), LPIN1 (100921659), LPIN3 (100922599); diacylglycerol diphosphate phosphatase / phosphatidate phosphatase: PLPP5 (100918688), PLPP4 (116421903).
Phosphatidylethanolamine <=> Phosphatidate. Phosphatidylethanolamine + H2O <=> Ethanolamine + Phosphatidate (R02051, EC 3.1.4.4). Catalysed by phospholipase D1/2: PLD2 (100914579), PLD1 (100926651); phospholipase D3/4: PLD4 (100916947), 100917624.
Phosphatidate <=> CDP-diacylglycerol. CTP + Phosphatidate <=> Diphosphate + CDP-diacylglycerol (R01799, EC 2.7.7.41). Catalysed by phosphatidate cytidylyltransferase: CDS2 (100926614), CDS1 (100930290).
Phosphatidylcholine <=> Phosphatidate. Phosphatidylcholine + H2O <=> Phosphatidate + Choline (R01310, EC 3.1.4.4). Catalysed by phospholipase D1/2: PLD2, PLD1; phospholipase D3/4: PLD4, 100917624.
Phosphatidate <=> 1-Acyl-sn-glycerol 3-phosphate. Phosphatidate + CoA <=> 1-Acyl-sn-glycerol 3-phosphate + Acyl-CoA (R02241, EC 2.3.1.51). Catalysed by lysophosphatidate acyltransferase: AGPAT1 (100925097), AGPAT2 (100925750); lysocardiolipin and lysophospholipid acyltransferase: LCLAT1 (100929788); lysophospholipid acyltransferase 1/2: MBOAT2 (100929028), MBOAT1 (100933626); lysophosphatidic acid acyltransferase / lysophosphatidylinositol acyltransferase: AGPAT3 (100923585), AGPAT4 (100927943); lysophosphatidiate acyltransferase: AGPAT5 (105749249).
1,2-Diacyl-sn-glycerol <=> Phosphatidate. ATP + 1,2-Diacyl-sn-glycerol <=> ADP + Phosphatidate (R02240, EC 2.7.1.107). Catalysed by diacylglycerol kinase (ATP): DGKZ (100914407), DGKD (100915354), DGKE (100921952), DGKQ (100922152), DGKH (100922813), DGKG (100924148), DGKK (100924793), DGKI (100926156), DGKA (100926158), DGKB (100934372).
Links Triacylglycerol and 1,2-Diacyl-sn-glycerol. Triacylglycerol + CoA <=> 1,2-Diacyl-sn-glycerol + Acyl-CoA (R02251, EC 2.3.1.20). Catalysed by diacylglycerol O-acyltransferase 1: DGAT1 (100924635); diacylglycerol O-acyltransferase 2: DGAT2 (100914285); 2-acylglycerol O-acyltransferase 3: MOGAT3 (100922391).
Phosphatidylcholine <=> (9Z,12Z,15Z)-Octadecatrienoic acid. Phosphatidylcholine + H2O <=> 1-Acyl-sn-glycero-3-phosphocholine + (9Z,12Z,15Z)-Octadecatrienoic acid (R07859, EC 3.1.1.4). Catalysed by secretory phospholipase A2: PLA2G12B (100913626), PLA2G10 (100916182), PLA2G1B (100919048), 100926134, 100926652, PLA2G2C (100930174), PLA2G2F (100930429), 100930545, PLA2G2D (100930695), 100930955, 100931036, 100931218, PLA2G3 (105749658), 105749916; phospholipase B1, membrane-associated: PLB1 (100930482); cytosolic phospholipase A2: PLA2G4E (100913647), PLA2G4B (100914602), PLA2G4D (100917893), PLA2G4F (100918158), PLA2G4C (100927005), PLA2G4A (100927268); calcium-independent phospholipase A2: PLA2G6 (100916580); HRAS-like suppressor 3: 100932220, 100932477.
Phosphatidylcholine <=> (9Z,12Z,15Z)-Octadecatrienoic acid. Phosphatidylcholine + H2O <=> 2-Acyl-sn-glycero-3-phosphocholine + (9Z,12Z,15Z)-Octadecatrienoic acid (R07860, EC 3.1.1.32). Catalysed by HRAS-like suppressor 3: 100932220, 100932477.
Phosphatidylethanolamine <=> 1,2-Diacyl-sn-glycerol. Phosphatidylethanolamine + H2O <=> 1,2-Diacyl-sn-glycerol + Ethanolamine phosphate (R02052, EC 3.1.4.62). Catalysed by sphingomyelin synthase / ceramide phosphoethanolamine synthase / phosphatidylethanolamine phospholipase C: SGMS1 (100928230), SGMS2 (100933601); ceramide phosphoethanolamine synthase / phosphatidylethanolamine phospholipase C: SAMD8 (100921462).
Phosphatidylethanolamine <=> Phosphatidyl-N-methylethanolamine. S-Adenosyl-L-methionine + Phosphatidylethanolamine <=> S-Adenosyl-L-homocysteine + Phosphatidyl-N-methylethanolamine (R02056, EC 2.1.1.17). Catalysed by phosphatidylethanolamine/phosphatidyl-N-methylethanolamine N-methyltransferase: PEMT (100934849).
Phosphatidyl-N-methylethanolamine <=> Phosphatidyl-N-dimethylethanolamine. S-Adenosyl-L-methionine + Phosphatidyl-N-methylethanolamine <=> S-Adenosyl-L-homocysteine + Phosphatidyl-N-dimethylethanolamine (R03424, EC 2.1.1.71). Catalysed by phosphatidylethanolamine/phosphatidyl-N-methylethanolamine N-methyltransferase: PEMT.
Phosphatidyl-N-dimethylethanolamine <=> Phosphatidylcholine. S-Adenosyl-L-methionine + Phosphatidyl-N-dimethylethanolamine <=> S-Adenosyl-L-homocysteine + Phosphatidylcholine (R01320, EC 2.1.1.71). Catalysed by phosphatidylethanolamine/phosphatidyl-N-methylethanolamine N-methyltransferase: PEMT.
Phosphatidylethanolamine <=> 1,2-Diacyl-sn-glycerol. CDP-ethanolamine + 1,2-Diacyl-sn-glycerol <=> CMP + Phosphatidylethanolamine (R02057, EC 2.7.8.1). Catalysed by ethanolaminephosphotransferase: SELENOI (100933222), 111719032; choline/ethanolamine phosphotransferase: CEPT1 (100933929).
Phosphatidylserine <=> Phosphatidylethanolamine. Phosphatidylethanolamine + L-Serine <=> Phosphatidylserine + Ethanolamine (R07376, EC 2.7.8.29). Catalysed by phosphatidylserine synthase 2: PTDSS2 (100921197).
ADP <=> ATP. ATP + NDP <=> ADP + Nucleoside triphosphate (R00331, EC 2.7.4.6). Catalysed by nucleoside-diphosphate kinase: NME7 (100920041), NME4 (100922794), NME3 (100923320), NME2 (100927269), 105750365, 105750810; adenylate/nucleoside-diphosphate kinase: AK9 (100920998).
L-Ornithine <=> L-Glutamate 5-semialdehyde. L-Ornithine + 2-Oxoglutarate <=> L-Glutamate 5-semialdehyde + L-Glutamate (R00667, EC 2.6.1.13). Catalysed by ornithine--oxo-acid transaminase: OAT (100929889).
L-Glutamate 5-semialdehyde <=> L-Glutamyl 5-phosphate. L-Glutamate 5-semialdehyde + Orthophosphate + NADP+ <=> L-Glutamyl 5-phosphate + NADPH + H+ (R03313, EC 1.2.1.41). Catalysed by delta-1-pyrroline-5-carboxylate synthetase: ALDH18A1.
L-Ornithine <=> Putrescine. L-Ornithine <=> Putrescine + CO2 (R00670, EC 4.1.1.17). Catalysed by ornithine decarboxylase: 100923431, 100926454, 111719970, ODC1 (116421495).
N-Methylputrescine <=> 1-Methylpyrrolinium. N-Methylputrescine + Oxygen + H+ <=> 1-Methylpyrrolinium + Hydrogen peroxide + Ammonia (R04027, EC 1.4.3.21). Catalysed by primary-amine oxidase: 100916389, 100931056.
S-Adenosylmethioninamine + Putrescine <=> Spermidine. S-Adenosylmethioninamine + Putrescine <=> 5'-Methylthioadenosine + Spermidine (R01920, EC 2.5.1.16). Catalysed by spermidine synthase: SRM (100932003).
sn-Glycerol 3-phosphate <=> Glycerone phosphate. sn-Glycerol 3-phosphate + NAD+ <=> Glycerone phosphate + NADH + H+ (R00842, EC 1.1.1.8). Catalysed by glycerol-3-phosphate dehydrogenase (NAD+): GPD1 (100928054).
sn-Glycerol 3-phosphate <=> Glycerone phosphate. sn-Glycerol 3-phosphate + FAD <=> Glycerone phosphate + FADH2 (R00848, EC 1.1.5.3). Catalysed by glycerol-3-phosphate dehydrogenase: GPD2 (100927498).
sn-Glycerol 3-phosphate <=> 1-Acyl-sn-glycerol 3-phosphate. sn-Glycerol 3-phosphate + Acyl-CoA <=> 1-Acyl-sn-glycerol 3-phosphate + CoA (R00851, EC 2.3.1.15). Catalysed by glycerol-3-phosphate O-acyltransferase 1/2: GPAM (100924950), GPAT2 (100927128); glycerol-3-phosphate O-acyltransferase 3/4: GPAT4 (100921564), GPAT3 (100926774).
D-Ribulose 5-phosphate <=> D-Xylulose 5-phosphate (R01529, EC 5.1.3.1). Catalysed by ribulose-phosphate 3-epimerase: RPE (100932440).
4-Hydroxy-3-polyprenylbenzoate <=> 3,4-Dihydroxy-5-polyprenylbenzoate. 4-Hydroxy-3-polyprenylbenzoate + 2 Reduced [2Fe-2S] ferredoxin + Oxygen + 2 H+ <=> 3,4-Dihydroxy-5-polyprenylbenzoate + 2 Oxidized [2Fe-2S] ferredoxin + H2O (R08770, EC 1.14.15.45). Catalysed by 4-hydroxy-3-polyprenylbenzoate 5-hydroxylase / 2-methoxy-6-polyprenylphenol 4-hydroxylase: COQ6 (100934559).
3,4-Dihydroxy-5-polyprenylbenzoate <=> 3-Methoxy-4-hydroxy-5-polyprenylbenzoate. 3,4-Dihydroxy-5-polyprenylbenzoate + S-Adenosyl-L-methionine <=> 3-Methoxy-4-hydroxy-5-polyprenylbenzoate + S-Adenosyl-L-homocysteine (R08771, EC 2.1.1.114). Catalysed by polyprenyldihydroxybenzoate methyltransferase / 3-demethylubiquinol 3-O-methyltransferase: COQ3 (100930795).
3-Methoxy-4-hydroxy-5-polyprenylbenzoate <=> 2-Polyprenyl-6-methoxyphenol. 3-Methoxy-4-hydroxy-5-polyprenylbenzoate <=> 2-Polyprenyl-6-methoxyphenol + CO2 (R08772, EC 4.1.1.130). Catalysed by 4-hydroxy-3-methoxy-5-polyprenylbenzoate decarboxylase: COQ4 (100925231).
2-Polyprenyl-6-methoxyphenol <=> 2-Polyprenyl-6-methoxy-1,4-benzoquinone. 2-Polyprenyl-6-methoxyphenol + Oxygen <=> 2-Polyprenyl-6-methoxy-1,4-benzoquinone + H2O (R08773, EC 1.14.13.-). Catalysed by 4-hydroxy-3-polyprenylbenzoate 5-hydroxylase / 2-methoxy-6-polyprenylphenol 4-hydroxylase: COQ6.
2-Polyprenyl-6-methoxy-1,4-benzoquinone <=> 2-Polyprenyl-3-methyl-6-methoxy-1,4-benzoquinone. 2-Polyprenyl-6-methoxy-1,4-benzoquinone + S-Adenosyl-L-methionine <=> 2-Polyprenyl-3-methyl-6-methoxy-1,4-benzoquinone + S-Adenosyl-L-homocysteine (R08774). Catalysed by 2-methoxy-6-polyprenyl-1,4-benzoquinol methylase: COQ5.
2-Polyprenyl-3-methyl-6-methoxy-1,4-benzoquinone <=> 2-Polyprenyl-3-methyl-5-hydroxy-6-methoxy-1,4-benzoquinone. 2-Polyprenyl-3-methyl-6-methoxy-1,4-benzoquinone + Reduced acceptor + Oxygen <=> 2-Polyprenyl-3-methyl-5-hydroxy-6-methoxy-1,4-benzoquinone + Acceptor + H2O (R08775, EC 1.14.13.-). Catalysed by 3-demethoxyubiquinol 3-hydroxylase: COQ7.
2-Polyprenyl-3-methyl-5-hydroxy-6-methoxy-1,4-benzoquinone <=> Ubiquinone. 2-Polyprenyl-3-methyl-5-hydroxy-6-methoxy-1,4-benzoquinone + S-Adenosyl-L-methionine <=> Ubiquinone + S-Adenosyl-L-homocysteine (R08781, EC 2.1.1.64). Catalysed by polyprenyldihydroxybenzoate methyltransferase / 3-demethylubiquinol 3-O-methyltransferase: COQ3.
2-Polyprenyl-3-methyl-6-methoxy-1,4-benzoquinone <=> 2-Polyprenyl-3-methyl-5-hydroxy-6-methoxy-1,4-benzoquinone. 2-Polyprenyl-3-methyl-6-methoxy-1,4-benzoquinone + NADH + Oxygen <=> 2-Polyprenyl-3-methyl-5-hydroxy-6-methoxy-1,4-benzoquinone + NAD+ + H2O (R13408, EC 1.14.13.253). Catalysed by 3-demethoxyubiquinone 3-hydroxylase (NADH): COQ7.
D-Fructose 6-phosphate <=> D-Fructose 1,6-bisphosphate. ATP + D-Fructose 6-phosphate <=> ADP + D-Fructose 1,6-bisphosphate (R00756, EC 2.7.1.11). Catalysed by 6-phosphofructokinase 1: PFKM (100926683), PFKL (100929505), PFKP (100932898).
D-Fructose 1,6-bisphosphate <=> Glycerone phosphate + D-Glyceraldehyde 3-phosphate (R01068, EC 4.1.2.13). Catalysed by fructose-bisphosphate aldolase, class I: ALDOB (100922025), ALDOC (100925451), ALDOA (100933117).
D-Glyceraldehyde 3-phosphate <=> Glycerone phosphate (R01015, EC 5.3.1.1). Catalysed by triosephosphate isomerase (TIM): TPI1 (100915433).
D-Glyceraldehyde 3-phosphate <=> 3-Phospho-D-glyceroyl phosphate. D-Glyceraldehyde 3-phosphate + Orthophosphate + NAD+ <=> 3-Phospho-D-glyceroyl phosphate + NADH + H+ (R01061, EC 1.2.1.12). Catalysed by glyceraldehyde 3-phosphate dehydrogenase (phosphorylating): 100924949, 100929474, 100931492, GAPDH (100934721), 105749478, 116419101; glyceraldehyde-3-phosphate dehydrogenase (phosphorylating), spermatogenic: GAPDHS (100926127).
D-Glyceraldehyde 3-phosphate + D-Fructose 6-phosphate <=> D-Erythrose 4-phosphate + D-Xylulose 5-phosphate. D-Fructose 6-phosphate + D-Glyceraldehyde 3-phosphate <=> D-Erythrose 4-phosphate + D-Xylulose 5-phosphate (R01067, EC 2.2.1.1). Catalysed by transketolase: TKT (100920276), TKTL1 (100921816).
D-Glyceraldehyde 3-phosphate + Sedoheptulose 7-phosphate <=> D-Xylulose 5-phosphate + D-Ribose 5-phosphate. Sedoheptulose 7-phosphate + D-Glyceraldehyde 3-phosphate <=> D-Ribose 5-phosphate + D-Xylulose 5-phosphate (R01641, EC 2.2.1.1). Catalysed by transketolase: TKT, TKTL1.
D-Ribose 5-phosphate <=> 5-Phospho-alpha-D-ribose 1-diphosphate. ATP + D-Ribose 5-phosphate <=> AMP + 5-Phospho-alpha-D-ribose 1-diphosphate (R01049, EC 2.7.6.1). Catalysed by ribose-phosphate pyrophosphokinase: PRPS2 (100916906), 100928760.
D-Ribose 5-phosphate <=> D-Ribulose 5-phosphate (R01056, EC 5.3.1.6). Catalysed by ribose 5-phosphate isomerase A: RPIA (100915127).
D-Glyceraldehyde 3-phosphate + Sedoheptulose 7-phosphate <=> D-Erythrose 4-phosphate + D-Fructose 6-phosphate. Sedoheptulose 7-phosphate + D-Glyceraldehyde 3-phosphate <=> D-Erythrose 4-phosphate + D-Fructose 6-phosphate (R08575, EC 2.2.1.2). Catalysed by transaldolase: TALDO1 (100922508).
D-Fructose 6-phosphate <=> D-Fructose 1,6-bisphosphate. D-Fructose 1,6-bisphosphate + H2O <=> D-Fructose 6-phosphate + Orthophosphate (R00762, EC 3.1.3.11). Catalysed by fructose-1,6-bisphosphatase I: 100930321, 100932503, 100932765.
L-2-Aminoadipate <=> 2-Oxoadipate. L-2-Aminoadipate + 2-Oxoglutarate <=> 2-Oxoadipate + L-Glutamate (R01939, EC 2.6.1.39). Catalysed by kynurenine/2-aminoadipate aminotransferase: AADAT (100913887).
2-Oxoadipate <=> Glutaryl-CoA. 2-Oxoadipate + CoA + NAD+ <=> Glutaryl-CoA + CO2 + NADH + H+ (R01933, EC 1.2.1.-). Catalysed by dihydrolipoyl dehydrogenase: DLD; 2-oxoglutarate dehydrogenase E2 component (dihydrolipoamide succinyltransferase): DLST; 2-oxoadipate dehydrogenase E1 component: DHTKD1 (100931159).
Glutaryl-CoA <=> Crotonoyl-CoA. Glutaryl-CoA + Electron-transferring flavoprotein <=> Crotonoyl-CoA + Reduced electron-transferring flavoprotein + CO2 (R02488, EC 1.3.8.6). Catalysed by glutaryl-CoA dehydrogenase: GCDH (100918608).
L-2-Aminoadipate 6-semialdehyde <=> N6-(L-1,3-Dicarboxypropyl)-L-lysine. N6-(L-1,3-Dicarboxypropyl)-L-lysine + NAD+ + H2O <=> L-Glutamate + L-2-Aminoadipate 6-semialdehyde + NADH + H+ (R02313, EC 1.5.1.9). Catalysed by alpha-aminoadipic semialdehyde synthase: AASS (100923009).
